Terpenoid backbone biosynthesis in Lachnoclostridium sp. An138 (metagenomic species pangenome msp_0814)
Subsystem of Gut microbiome atlas model msp_0814, a genome-scale metabolic model of Lachnoclostridium sp. An138 (metagenomic species pangenome msp_0814). It holds 13 reactions.
The model file names no subsystems; reactions are grouped by the subsystem or pathway that their identifiers have in BiGG, VMH, KEGG or MetaCyc, so a group may be only a fragment of its pathway.

- 2 NAD + CoA + Mevalonic acid <-> 2 NADH + 2 H+ + HMG-CoA in the cytosol. (R)-Mevalonate:NAD+ oxidoreductase (CoA-acetylating) (EC 1.1.1.88), no gene assigned.
- ATP + 5-phosphomevalonate <-> ADP + 5-diphosphomevalonate in the cytosol. ATP:(R)-5-phosphomevalonate phosphotransferase (EC 2.7.4.2), no gene assigned.
- ATP + 5-diphosphomevalonate -> ADP + Phosphate + CO2 + Isopentenyldiphosphate in the cytosol. ATP:(R)-5-diphosphomevalonate carboxy-lyase (dehydrating) (EC 4.1.1.33), no gene assigned.
- Isopentenyldiphosphate <-> DMAPP in the cytosol. Isopentenyl-diphosphate delta3-delta2-isomerase (EC 5.3.3.2), no gene assigned.
- Isopentenyldiphosphate + DMAPP -> PPi + Geranyldiphosphate in the cytosol. Dimethylallyl-diphosphate:isopentenyl-diphosphate (EC 2.5.1.1, 2.5.1.10, 2.5.1.29), no gene assigned.
- Isopentenyldiphosphate + Geranyldiphosphate -> PPi + Farnesyldiphosphate in the cytosol. Geranyl-diphosphate:isopentenyl-diphosphate geranyltrans-transferase (EC 2.5.1.1, 2.5.1.10, 2.5.1.29), no gene assigned.
- 7 Isopentenyldiphosphate + Farnesyldiphosphate -> 7 PPi + all trans Decaprenyl diphosphate in the cytosol. decaprenyl synthase (EC 2.5.1.91), no gene assigned.
- 7 Isopentenyldiphosphate + trans,trans,cis-Geranylgeranyl diphosphate -> 7 PPi + Bactoprenyl diphosphate in the cytosol. di-trans,poly-cis-Decaprenyl-diphosphate:isopentenyl-diphosphate (EC 2.5.1.31), no gene assigned.
- CTP + 2-C-methyl-D-erythritol4-phosphate <-> PPi + 4--cytidine5-diphospho-2-C-methyl-D-erythritol in the cytosol. CTP: 2-C-Methyl-D-erythritol 4-phosphate cytidylyltransferase (EC 2.7.7.60), no gene assigned.
- ATP + 4--cytidine5-diphospho-2-C-methyl-D-erythritol <-> ADP + 2-phospho-4--cytidine5-diphospho-2-C-methyl-D-erythritol in the cytosol. ATP: 4-(Cytidine 5'-diphospho)-2-C-methyl-D-erythritol (EC 2.7.1.148), no gene assigned.
- CMP + 2-C-methyl-D-erythritol2-4-cyclodiphosphate -> 2-phospho-4--cytidine5-diphospho-2-C-methyl-D-erythritol in the cytosol. 2-Phospho-4-(cytidine 5'-diphospho)-2-C-methyl-D-erythritol (EC 4.6.1.12), no gene assigned.
- NADPH + H+ + 1-Hydroxy-2-methyl-2-butenyl 4-diphosphate -> H2O + NADP + Isopentenyldiphosphate in the cytosol. isopentenyl-diphosphate:NAD(P)+ oxidoreductase (EC 1.17.1.2), no gene assigned.
- NADH + H+ + 1-Hydroxy-2-methyl-2-butenyl 4-diphosphate -> H2O + NAD + DMAPP in the cytosol. 1-hydroxy-2-methyl-2-(E)-butenyl 4-diphosphate reductase (dmpp) (EC 1.17.1.2), no gene assigned.